PS_utrecht_gapfilled_RCH2-D-Mannitol (NJPBioInfoProjects/bf768_final_project_psimiae_database): Ubiquinone and other terpenoid-quinone biosynthesis
Organism: an organism or community that the file does not name
13 reactions and 1 gene.
The model file names no subsystems; reactions are grouped by the subsystem or pathway that their identifiers have in BiGG, VMH, KEGG or MetaCyc, so a group may be only a fragment of its pathway.

1. S-adenosyl-L-methionine:3-(all-trans-octaprenyl)benzene-1,2-diol 2-O-methyltransferase (rxn03395_c0), EC 2.1.1.222
   2-Octaprenyl-6-hydroxyphenol + S-Adenosyl-L-methionine -> 2-Octaprenyl-6-methoxyphenol + S-Adenosyl-homocysteine + H+  (cytosol)

2. rxn03396 (rxn03396_c0), EC 1.14.13.-
   NADPH + O2 + 2-Octaprenyl-6-methoxyphenol -> H2O + NADP + H+ + 2-Octaprenyl-6-methoxy-1,4-benzoquinone  (cytosol)
   Genes: PS417_14715

3. rxn03397_c0, EC 2.1.1.201
   2-Octaprenyl-6-methoxy-1,4-benzoquinone + S-Adenosyl-L-methionine -> H+ + S-Adenosyl-homocysteine + 2-Octaprenyl-3-methyl-6-methoxy-1,4-benzoquinone  (cytosol)

4. 2-Octaprenyl-3-methyl-6-methoxy-1,4-benzoquinone ,NADPH2:oxygen oxidoreductase (rxn04139_c0), EC 1.14.13.-
   O2 + 2-Octaprenyl-3-methyl-6-methoxy-1,4-benzoquinone + NADPH + H+ -> H2O + 2-Octaprenyl-3-methyl-5-hydroxy-6-methoxy-1,4-benzoquinone + NADP  (cytosol)

5. 3-demethylubiquinone-9 3-o-methyltransferase (rxn11946_c0), EC 2.1.1.64
   2-Octaprenyl-3-methyl-5-hydroxy-6-methoxy-1,4-benzoquinone + S-Adenosyl-L-methionine -> Ubiquinone-8 + H+ + S-Adenosyl-homocysteine  (cytosol)

6. Chorismate hydroxymutase (rxn01258_c0), EC 5.4.99.6, 5.4.4.2
   Chorismate -> Isochorismate  (cytosol)

7. (1R,6R)-6-hydroxy-2-succinylcyclohexa-2,4-diene-1-carboxylate hydrolyase (2-succinylbenzoate-forming) (rxn02832_c0), EC 4.2.1.113
   SHCHC -> Succinylbenzoate + H2O  (cytosol)

8. O-Succinylbenzoate:CoA ligase (AMP-forming) (rxn02831_c0), EC 6.2.1.26
   CoA + ATP + Succinylbenzoate -> AMP + PPi + Succinylbenzoyl-CoA + H+  (cytosol)

9. O-Succinylbenzoyl-CoA 1,4-dihydroxy-2-naphthoate-lyase (rxn02898_c0), EC 4.1.3.36
   Succinylbenzoyl-CoA -> CoA + 1-4-Dihydroxy-2-naphthoate  (cytosol)

10. L-Tyrosine:2-oxoglutarate aminotransferase (rxn00527_c0), EC 2.6.1.9, 2.6.1.5, 2.6.1.1, 2.6.1.57
   L-Glutamate + p-hydroxyphenylpyruvate -> L-Tyrosine + 2-Oxoglutarate  (cytosol)

11. chorismate pyruvate-lyase (4-hydroxybenzoate-forming) (rxn00966_c0), EC 4.1.3.40
   Chorismate -> 4-Hydroxybenzoate + Pyruvate  (cytosol)

12. all-trans-octaprenyl-diphosphate:4-hydroxybenzoate 3-octaprenyltransferase (rxn03893_c0), EC 2.5.1.39, 2.5.1.-
   4-Hydroxybenzoate + Farnesylfarnesylgeraniol -> 3-Octaprenyl-4-hydroxybenzoate + PPi + H+  (cytosol)

13. 3-octaprenyl-4-hydroxybenzoate carboxy-lyase (rxn03393_c0), EC 4.1.1.-
   H+ + 3-Octaprenyl-4-hydroxybenzoate -> CO2 + 2-Octaprenylphenol  (cytosol)